lane122s000603_bin.2.s (franciscozorrilla/soil_auxo): Citric Acid Cycle
Organism: an organism or community that the file does not name
9 reactions and 7 genes.
The model file names no subsystems; reactions are grouped by the subsystem or pathway that their identifiers have in BiGG, VMH, KEGG or MetaCyc, so a group may be only a fragment of its pathway.

- 2-Demethylmenaquinol 8 + Fumarate → 2-Demethylmenaquinone 8 + Succinate in the cytosol. Fumarate reductase (EC 1.3.99.1), no gene assigned.
- ATP + CoA + Succinate ⇌ ADP + Phosphate + Succinyl-CoA in the cytosol. Succinyl-CoA synthetase (ADP-forming) (EC 6.2.1.5), encoded by NODE_274_length_4493_cov_2_704710_3 or NODE_274_length_4493_cov_2_704710_6 or (NODE_274_length_4493_cov_2_704710_3 and NODE_274_length_4493_cov_2_704710_6).
- ATP + Citrate + CoA → Acetyl-CoA + ADP + Oxaloacetate + Phosphate in the cytosol. ATP-Citrate lyase (EC 2.3.3.8, 4.1.3.6), no gene assigned.
- Acetyl-CoA + H2O + Oxaloacetate → Citrate + CoA + H+ in the cytosol. Citrate synthase (EC 2.3.3.1, 2.3.3.16, 2.3.3.3), encoded by NODE_63_length_12936_cov_2_809316_10.
- Citrate ⇌ Isocitrate in the cytosol. Aconitate hydratase (EC 4.2.1.3), encoded by NODE_319_length_3561_cov_1_987084_2.
- Cis-Aconitate + H2O ⇌ Isocitrate in the cytosol. Aconitase (half-reaction B, Isocitrate hydro-lyase) (EC 4.2.1.3), encoded by NODE_319_length_3561_cov_1_987084_2.
- Isocitrate + NADP+ ⇌ 2-Oxoglutarate + CO2 + NADPH in the cytosol. Isocitrate dehydrogenase (NADP) (EC 1.1.1.42), encoded by NODE_70_length_12369_cov_2_422795_9.
- 2-Oxoglutarate + CoA + NAD+ → CO2 + NADH + Succinyl-CoA in the cytosol. 2-Oxogluterate dehydrogenase (EC 1.2.1.52, 1.2.4.2, 1.8.1.4, 2.3.1.61), encoded by NODE_51_length_14185_cov_2_226184_1 or (NODE_51_length_14185_cov_2_226184_1 and NODE_51_length_14185_cov_2_226184_3).
- Citrate ⇌ Cis-Aconitate + H2O in the cytosol. Aconitase (half-reaction A, Citrate hydro-lyase) (EC 4.2.1.3), encoded by NODE_319_length_3561_cov_1_987084_2.